Pathway: Microbial metabolism in diverse environments - Virgibacillus salidurans (part 1 of 2)
KEGG pathway vik01120
Organism: Virgibacillus salidurans (Prokaryotes > Bacteria > Bacilli > Virgibacillus)
Projected from a reference pathway through KEGG orthologs, so not all of it need apply to this organism.
Class: Pathway map

Pentose phosphate pathway (Pentose phosphate cycle) (module M00004, complete in this genome)
Step 1: beta-D-Glucose 6-phosphate <=> D-Glucono-1,5-lactone 6-phosphate. beta-D-Glucose 6-phosphate + NADP+ <=> D-Glucono-1,5-lactone 6-phosphate + NADPH + H+ (R02736, EC 1.1.1.363, 1.1.1.49). Catalysed by glucose-6-phosphate 1-dehydrogenase: KFZ58_16515. Alternatively: beta-D-Glucose 6-phosphate + NAD+ <=> D-Glucono-1,5-lactone 6-phosphate + NADH + H+ (R10907, EC 1.1.1.363). Catalysed by glucose-6-phosphate 1-dehydrogenase: KFZ58_16515.
Step 2: D-Glucono-1,5-lactone 6-phosphate <=> 6-Phospho-D-gluconate. D-Glucono-1,5-lactone 6-phosphate + H2O <=> 6-Phospho-D-gluconate (R02035, EC 3.1.1.31). Catalysed by 6-phosphogluconolactonase: KFZ58_18570.
Step 3: 6-Phospho-D-gluconate <=> D-Ribulose 5-phosphate. 6-Phospho-D-gluconate + NADP+ <=> D-Ribulose 5-phosphate + CO2 + NADPH + H+ (R01528, EC 1.1.1.44). Catalysed by 6-phosphogluconate dehydrogenase: gndA (KFZ58_03085). Alternatively: 6-Phospho-D-gluconate + NAD+ <=> D-Ribulose 5-phosphate + CO2 + NADH + H+ (R10221, EC 1.1.1.343). Catalysed by 6-phosphogluconate dehydrogenase: gndA.
Step 4: D-Ribulose 5-phosphate <=> D-Xylulose 5-phosphate (R01529, EC 5.1.3.1). Catalysed by ribulose-phosphate 3-epimerase: KFZ58_08615.
Step 5: From the product of step 3: D-Ribulose 5-phosphate <=> D-Ribose 5-phosphate. D-Ribose 5-phosphate <=> D-Ribulose 5-phosphate (R01056, EC 5.3.1.6). Catalysed by ribose 5-phosphate isomerase A: rpiA (KFZ58_13705), rpiA (KFZ58_14360); ribose 5-phosphate isomerase B: rpiB (KFZ58_05985).
Step 6: D-Ribose 5-phosphate + D-Xylulose 5-phosphate <=> Sedoheptulose 7-phosphate + D-Glyceraldehyde 3-phosphate. Sedoheptulose 7-phosphate + D-Glyceraldehyde 3-phosphate <=> D-Ribose 5-phosphate + D-Xylulose 5-phosphate (R01641, EC 2.2.1.1). Catalysed by transketolase: tkt (KFZ58_06000), tkt (KFZ58_09265).
Step 7: Sedoheptulose 7-phosphate + D-Glyceraldehyde 3-phosphate <=> D-Erythrose 4-phosphate + D-Fructose 6-phosphate (R08575, EC 2.2.1.2). Catalysed by transaldolase: fsa (KFZ58_05995), fsa (KFZ58_16810).
Step 8: D-Erythrose 4-phosphate + D-Xylulose 5-phosphate <=> D-Fructose 6-phosphate + D-Glyceraldehyde 3-phosphate. D-Fructose 6-phosphate + D-Glyceraldehyde 3-phosphate <=> D-Erythrose 4-phosphate + D-Xylulose 5-phosphate (R01067, EC 2.2.1.1). Catalysed by transketolase: tkt.
Step 9: D-Fructose 6-phosphate <=> alpha-D-Glucose 6-phosphate. alpha-D-Glucose 6-phosphate <=> D-Fructose 6-phosphate (R13199, EC 5.3.1.9). Catalysed by glucose-6-phosphate isomerase: KFZ58_12060.
Step 10: alpha-D-Glucose 6-phosphate <=> beta-D-Glucose 6-phosphate (R02739, EC 5.3.1.9). Catalysed by glucose-6-phosphate isomerase: KFZ58_12060.

Catechol meta-cleavage, catechol => acetyl-CoA / 4-methylcatechol => propanoyl-CoA (module M00569, complete in this genome)
Step 1: Catechol <=> 2-Hydroxymuconate semialdehyde. Catechol + Oxygen <=> 2-Hydroxymuconate semialdehyde (R00816, EC 1.13.11.2). Catalysed by catechol 2,3-dioxygenase: KFZ58_14460; catechol 2,3-dioxygenase: KFZ58_02055.
Step 2: 2-Hydroxymuconate semialdehyde <=> 2-Hydroxymuconate. 2-Hydroxymuconate semialdehyde + NAD+ + H2O <=> 2-Hydroxymuconate + NADH + H+ (R02762, EC 1.2.1.85). Catalysed by aminomuconate-semialdehyde/2-hydroxymuconate-6-semialdehyde dehydrogenase: KFZ58_14515.
Step 3: 2-Hydroxymuconate <=> gamma-Oxalocrotonate (R03966, EC 5.3.2.6). Catalysed by 4-oxalocrotonate tautomerase: KFZ58_14490.
Step 4: gamma-Oxalocrotonate <=> 2-Hydroxy-2,4-pentadienoate. gamma-Oxalocrotonate <=> 2-Hydroxy-2,4-pentadienoate + CO2 (R02602, EC 4.1.1.77). Catalysed by 2-oxo-3-hexenedioate decarboxylase: KFZ58_14495.
Step 5: 2-Hydroxy-2,4-pentadienoate <=> 4-Hydroxy-2-oxopentanoate. 2-Hydroxy-2,4-pentadienoate + H2O <=> 4-Hydroxy-2-oxopentanoate (R02601, EC 4.2.1.80). Catalysed by 2-keto-4-pentenoate hydratase: KFZ58_14510.
Step 6: 4-Hydroxy-2-oxopentanoate <=> Pyruvate + Acetaldehyde. Acetaldehyde + Pyruvate <=> 4-Hydroxy-2-oxopentanoate (R00750, EC 4.1.3.39). Catalysed by 4-hydroxy 2-oxovalerate aldolase: dmpG (KFZ58_14500).
Step 7: Acetaldehyde <=> Acetyl-CoA. Acetaldehyde + CoA + NAD+ <=> Acetyl-CoA + NADH + H+ (R00228, EC 1.2.1.10). Catalysed by acetaldehyde/propanal dehydrogenase: KFZ58_14505.
Step 8: New starting compound: 4-Methylcatechol <=> 2-Hydroxy-5-methyl-cis,cis-muconic semialdehyde. 4-Methylcatechol + Oxygen <=> 2-Hydroxy-5-methyl-cis,cis-muconic semialdehyde (R05295, EC 1.13.11.2). Catalysed by catechol 2,3-dioxygenase: KFZ58_14460; catechol 2,3-dioxygenase: KFZ58_02055.
Step 9: 2-Hydroxy-5-methyl-cis,cis-muconic semialdehyde <=> 2-Hydroxy-5-methyl-cis,cis-muconate. 2-Hydroxy-5-methyl-cis,cis-muconic semialdehyde + NAD+ + H2O <=> 2-Hydroxy-5-methyl-cis,cis-muconate + NADH + H+ (R05353, EC 1.2.1.85). Catalysed by aminomuconate-semialdehyde/2-hydroxymuconate-6-semialdehyde dehydrogenase: KFZ58_14515.
Step 10: 2-Hydroxy-5-methyl-cis,cis-muconate <=> 2-Oxo-5-methyl-cis-muconate (R05389, EC 5.3.2.6). Catalysed by 4-oxalocrotonate tautomerase: KFZ58_14490.
Step 11: 2-Oxo-5-methyl-cis-muconate <=> 2-Hydroxy-cis-hex-2,4-dienoate. 2-Oxo-5-methyl-cis-muconate <=> 2-Hydroxy-cis-hex-2,4-dienoate + CO2 (R05374, EC 4.1.1.77). Catalysed by 2-oxo-3-hexenedioate decarboxylase: KFZ58_14495.
Step 12: 2-Hydroxy-cis-hex-2,4-dienoate <=> 4-Hydroxy-2-oxohexanoic acid. Reaction R05864. No gene is listed for this step.
Step 13: 4-Hydroxy-2-oxohexanoic acid <=> Pyruvate + Propanal. Reaction R05298. No gene is listed for this step.
Step 14: Propanal <=> Propanoyl-CoA. Propanal + NAD+ + CoA <=> Propanoyl-CoA + NADH + H+ (R09097, EC 1.2.1.87). Catalysed by acetaldehyde/propanal dehydrogenase: KFZ58_14505.

Methylcitrate cycle (module M00982, complete in this genome)
Step 1: Oxaloacetate + Propanoyl-CoA <=> 2-Methylcitrate. 2-Methylcitrate + CoA <=> Propanoyl-CoA + Oxaloacetate + H2O (R00931, EC 2.3.3.5). Catalysed by 2-methylcitrate synthase: citZ (KFZ58_11490).
Step 2: 2-Methylcitrate <=> 2-Methyl-trans-aconitate. Reaction R11263. No gene is listed for this step.
Step 3: 2-Methyl-trans-aconitate <=> (Z)-But-2-ene-1,2,3-tricarboxylate (R11264, EC 5.3.3.-). Catalysed by 2-methylaconitate isomerase: prpF (KFZ58_18805).
- Alternative to steps 2-3: 2-Methylcitrate <=> (Z)-But-2-ene-1,2,3-tricarboxylate. 2-Methylcitrate <=> (Z)-But-2-ene-1,2,3-tricarboxylate + H2O (R04424, EC 4.2.1.79). Catalysed by 2-methylcitrate dehydratase: KFZ58_14025.
Step 4: (Z)-But-2-ene-1,2,3-tricarboxylate <=> (2S,3R)-3-Hydroxybutane-1,2,3-tricarboxylate. (2S,3R)-3-Hydroxybutane-1,2,3-tricarboxylate <=> (Z)-But-2-ene-1,2,3-tricarboxylate + H2O (R04425, EC 4.2.1.99). Catalysed by aconitate hydratase A / 2-methylisocitrate dehydratase: acnA (KFZ58_09300).
Step 5: (2S,3R)-3-Hydroxybutane-1,2,3-tricarboxylate <=> Succinate. (2S,3R)-3-Hydroxybutane-1,2,3-tricarboxylate <=> Pyruvate + Succinate (R00409, EC 4.1.3.30). Catalysed by isocitrate/methylisocitrate lyase: aceA (KFZ58_12485); methylisocitrate lyase: prpB (KFZ58_14020).
Step 6: Succinate <=> Fumarate. Quinone + Succinate <=> Hydroquinone + Fumarate (R02164, EC 1.3.5.1). Catalysed by succinate dehydrogenase flavoprotein subunit: sdhA (KFZ58_11250); succinate dehydrogenase iron-sulfur subunit: sdhB (KFZ58_11245); succinate dehydrogenase cytochrome b subunit: KFZ58_11255.
Step 7: Fumarate <=> (S)-Malate. (S)-Malate <=> Fumarate + H2O (R01082, EC 4.2.1.2). Catalysed by fumarate hydratase, class II: fumC (KFZ58_06700).
Step 8: (S)-Malate <=> Oxaloacetate. (S)-Malate + NAD+ <=> Oxaloacetate + NADH + H+ (R00342, EC 1.1.1.37). Catalysed by malate dehydrogenase: mdh (KFZ58_11480). Alternatively: (S)-Malate + Quinone <=> Oxaloacetate + Hydroquinone (R00361, EC 1.1.5.4). Catalysed by malate dehydrogenase (quinone): mqo (KFZ58_15290), KFZ58_18660.

Formaldehyde assimilation, ribulose monophosphate pathway (module M00345, complete in this genome)
Step 1: D-Ribulose 5-phosphate + Formaldehyde <=> D-arabino-Hex-3-ulose 6-phosphate (R05338, EC 4.1.2.43). Catalysed by 3-hexulose-6-phosphate synthase: KFZ58_14350.
Step 2: D-arabino-Hex-3-ulose 6-phosphate <=> D-Fructose 6-phosphate (R05339, EC 5.3.1.27). Catalysed by 6-phospho-3-hexuloisomerase: hxlB (KFZ58_14385).
Step 3: D-Fructose 6-phosphate <=> D-Fructose 1,6-bisphosphate. ATP + D-Fructose 6-phosphate <=> ADP + D-Fructose 1,6-bisphosphate (R00756, EC 2.7.1.11). Catalysed by 6-phosphofructokinase 1: pfkA (KFZ58_11510).
Step 4: D-Fructose 1,6-bisphosphate <=> D-Glyceraldehyde 3-phosphate. D-Fructose 1,6-bisphosphate <=> Glycerone phosphate + D-Glyceraldehyde 3-phosphate (R01068, EC 4.1.2.13). Catalysed by fructose-bisphosphate aldolase, class I: KFZ58_07255; fructose-bisphosphate aldolase, class II: KFZ58_05910.

Assimilatory sulfate reduction, sulfate => H2S (module M00176, complete in this genome)
Step 1: Sulfate <=> Adenylyl sulfate. ATP + Sulfate <=> Diphosphate + Adenylyl sulfate (R00529, EC 2.7.7.4). Catalysed by sulfate adenylyltransferase: sat (KFZ58_07625).
Step 2: Adenylyl sulfate <=> 3'-Phosphoadenylyl sulfate. ATP + Adenylyl sulfate <=> ADP + 3'-Phosphoadenylyl sulfate (R00509, EC 2.7.1.25). Catalysed by adenylylsulfate kinase: cysC (KFZ58_07635).
Step 3: 3'-Phosphoadenylyl sulfate <=> Sulfite. Thioredoxin + 3'-Phosphoadenylyl sulfate <=> Thioredoxin disulfide + Sulfite + Adenosine 3',5'-bisphosphate (R02021, EC 1.8.4.8). Catalysed by phosphoadenosine phosphosulfate reductase: KFZ58_07590.
Step 4: Sulfite <=> Hydrogen sulfide. Hydrogen sulfide + 3 NADP+ + 3 H2O <=> Sulfite + 3 NADPH + 3 H+ (R00858, EC 1.8.1.2). Catalysed by sulfite reductase (NADPH) flavoprotein alpha-component: KFZ58_07595; sulfite reductase (NADPH) hemoprotein beta-component: cysI (KFZ58_07600).

Phosphate acetyltransferase-acetate kinase pathway, acetyl-CoA => acetate (module M00579, complete in this genome)
Step 1: Acetyl-CoA <=> Acetyl phosphate. Acetyl-CoA + Orthophosphate <=> CoA + Acetyl phosphate (R00230, EC 2.3.1.8). Catalysed by phosphate acetyltransferase: pta (KFZ58_16910).
Step 2: Acetyl phosphate <=> Acetate. ATP + Acetate <=> ADP + Acetyl phosphate (R00315, EC 2.7.2.1). Catalysed by acetate kinase: KFZ58_11640.

Reductive pentose phosphate cycle (Calvin cycle) (module M00165, partly present)
Step 1: CO2 + D-Ribulose 1,5-bisphosphate <=> 3-Phospho-D-glycerate. Reaction R00024. No gene is listed for this step.
Step 2: 3-Phospho-D-glycerate <=> 3-Phospho-D-glyceroyl phosphate. ATP + 3-Phospho-D-glycerate <=> ADP + 3-Phospho-D-glyceroyl phosphate (R01512, EC 2.7.2.3). Catalysed by phosphoglycerate kinase: KFZ58_12775.
Step 3: 3-Phospho-D-glyceroyl phosphate <=> D-Glyceraldehyde 3-phosphate. D-Glyceraldehyde 3-phosphate + Orthophosphate + NAD+ <=> 3-Phospho-D-glyceroyl phosphate + NADH + H+ (R01061, EC 1.2.1.12, 1.2.1.59). Catalysed by glyceraldehyde 3-phosphate dehydrogenase (phosphorylating): gap (KFZ58_12780); glyceraldehyde-3-phosphate dehydrogenase (NAD(P)+) (phosphorylating): KFZ58_11445. Alternatively: D-Glyceraldehyde 3-phosphate + Orthophosphate + NADP+ <=> 3-Phospho-D-glyceroyl phosphate + NADPH + H+ (R01063, EC 1.2.1.59). Catalysed by glyceraldehyde-3-phosphate dehydrogenase (NAD(P)+) (phosphorylating): KFZ58_11445.
Step 4: D-Glyceraldehyde 3-phosphate <=> Glycerone phosphate (R01015, EC 5.3.1.1). Catalysed by triosephosphate isomerase (TIM): tpiA (KFZ58_12770).
Step 5: D-Glyceraldehyde 3-phosphate + Glycerone phosphate <=> D-Fructose 1,6-bisphosphate. Reaction R01068 (KFZ58_07255, KFZ58_05910), as in step 4 of module M00345.
Step 6: D-Fructose 1,6-bisphosphate <=> D-Fructose 6-phosphate. D-Fructose 1,6-bisphosphate + H2O <=> D-Fructose 6-phosphate + Orthophosphate (R00762, EC 3.1.3.11). Catalysed by fructose-1,6-bisphosphatase II: glpX (KFZ58_05990), glpX (KFZ58_16800).
Step 7: D-Fructose 6-phosphate + D-Glyceraldehyde 3-phosphate <=> D-Erythrose 4-phosphate + D-Xylulose 5-phosphate. Reaction R01067 (tkt), as in step 8 of module M00004.
Step 8: D-Erythrose 4-phosphate + Glycerone phosphate <=> Sedoheptulose 1,7-bisphosphate. Sedoheptulose 1,7-bisphosphate <=> Glycerone phosphate + D-Erythrose 4-phosphate (R01829, EC 4.1.2.13). Catalysed by fructose-bisphosphate aldolase, class I: KFZ58_07255; fructose-bisphosphate aldolase, class II: KFZ58_05910.
Step 9: From the product of step 7: D-Erythrose 4-phosphate + D-Fructose 6-phosphate <=> Sedoheptulose 7-phosphate + D-Glyceraldehyde 3-phosphate. Reaction R08575 (fsa), as in step 7 of module M00004.
Step 10: From the product of step 8: Sedoheptulose 1,7-bisphosphate <=> Sedoheptulose 7-phosphate. Reaction R01845. No gene is listed for this step.
Step 11: Sedoheptulose 7-phosphate + D-Glyceraldehyde 3-phosphate <=> D-Ribose 5-phosphate + D-Xylulose 5-phosphate. Reaction R01641 (tkt), as in step 6 of module M00004.
Step 12: D-Ribose 5-phosphate <=> D-Ribulose 5-phosphate. Reaction R01056 (rpiA, rpiB), as in step 5 of module M00004.
Step 13: From the product of step 11: D-Xylulose 5-phosphate <=> D-Ribulose 5-phosphate. Reaction R01529 (KFZ58_08615), as in step 4 of module M00004.
Step 14: D-Ribulose 5-phosphate <=> D-Ribulose 1,5-bisphosphate. Reaction R01523. No gene is listed for this step.

Reductive citrate cycle (Arnon-Buchanan cycle) (module M00173, partly present)
Step 1: Acetyl-CoA <=> Pyruvate. Reaction R01196 or R10866. No gene is listed for this step.
Step 2: Pyruvate <=> Phosphoenolpyruvate. Reaction R00199 or R00206. No gene is listed for this step.
Step 3: Phosphoenolpyruvate <=> Oxaloacetate. Reaction R00345. No gene is listed for this step.
- Alternative to steps 2-3: Pyruvate <=> Oxaloacetate. ATP + Pyruvate + HCO3- <=> ADP + Orthophosphate + Oxaloacetate (R00344, EC 6.4.1.1). Catalysed by pyruvate carboxylase: pyc (KFZ58_08205).
Step 4: Oxaloacetate <=> (S)-Malate. Reaction R00342 (mdh), as in step 8 of module M00982.
Step 5: (S)-Malate <=> Fumarate. Reaction R01082 (fumC), as in step 7 of module M00982.
Step 6: Fumarate <=> Succinate. Reaction R02164 (sdhA, sdhB, KFZ58_11255), as in step 6 of module M00982.
Step 7: Succinate <=> Succinyl-CoA. ATP + Succinate + CoA <=> ADP + Orthophosphate + Succinyl-CoA (R00405, EC 6.2.1.5). Catalysed by succinyl-CoA synthetase alpha subunit: sucD (KFZ58_08770); succinyl-CoA synthetase beta subunit: sucC (KFZ58_08765).
Step 8: Succinyl-CoA <=> 2-Oxoglutarate. Reaction R01197. No gene is listed for this step.
Step 9: 2-Oxoglutarate <=> Isocitrate. Isocitrate + NADP+ <=> 2-Oxoglutarate + CO2 + NADPH + H+ (R00267, EC 1.1.1.42). Catalysed by isocitrate dehydrogenase: icd (KFZ58_11485).
Step 10: Isocitrate <=> cis-Aconitate. Isocitrate <=> cis-Aconitate + H2O (R01900, EC 4.2.1.3). Catalysed by aconitate hydratase: KFZ58_07870, acnA.
Step 11: cis-Aconitate <=> Citrate. Citrate <=> cis-Aconitate + H2O (R01325, EC 4.2.1.3). Catalysed by aconitate hydratase: KFZ58_07870, acnA.
Step 12: Citrate <=> (3S)-Citryl-CoA. Reaction R01322. No gene is listed for this step.
Step 13: (3S)-Citryl-CoA <=> Oxaloacetate + Acetyl-CoA. Reaction R00354. No gene is listed for this step.

Ectoine biosynthesis, aspartate => ectoine (module M00033, partly present)
Step 1: L-Aspartate <=> 4-Phospho-L-aspartate. ATP + L-Aspartate <=> ADP + 4-Phospho-L-aspartate (R00480, EC 2.7.2.4). Catalysed by aspartate kinase: dapG (KFZ58_09080), KFZ58_10120.
Step 2: 4-Phospho-L-aspartate <=> L-Aspartate 4-semialdehyde. L-Aspartate 4-semialdehyde + Orthophosphate + NADP+ <=> 4-Phospho-L-aspartate + NADPH + H+ (R02291, EC 1.2.1.11). Catalysed by aspartate-semialdehyde dehydrogenase: asd (KFZ58_09075).
Step 3: L-Aspartate 4-semialdehyde <=> L-2,4-Diaminobutanoate. Reaction R06977. No gene is listed for this step.
Step 4: L-2,4-Diaminobutanoate <=> N(gamma)-Acetyldiaminobutyrate. L-2,4-Diaminobutanoate + Acetyl-CoA <=> N(gamma)-Acetyldiaminobutyrate + CoA (R06978, EC 2.3.1.178). Catalysed by L-2,4-diaminobutyric acid acetyltransferase: ectA (KFZ58_07555).
Step 5: N(gamma)-Acetyldiaminobutyrate <=> Ectoine. N(gamma)-Acetyldiaminobutyrate <=> H2O + Ectoine (R06979, EC 4.2.1.108). Catalysed by L-ectoine synthase: KFZ58_07565.

Benzoate degradation, cyclohexanecarboxylic acid =>pimeloyl-CoA (module M00540, partly present)
Step 1: Cyclohexane-1-carboxylate <=> Cyclohexane-1-carbonyl-CoA. Cyclohexane-1-carboxylate + CoA + ATP <=> Cyclohexane-1-carbonyl-CoA + AMP + Diphosphate (R05620, EC 6.2.1.-). Catalysed by cyclohexanecarboxylate-CoA ligase: KFZ58_13905.
Step 2: Cyclohexane-1-carbonyl-CoA <=> Cyclohex-1-ene-1-carbonyl-CoA. Cyclohexane-1-carbonyl-CoA + Acceptor <=> Cyclohex-1-ene-1-carbonyl-CoA + Reduced acceptor (R05619, EC 1.3.-.-). Catalysed by cyclohexanecarboxyl-CoA dehydrogenase: KFZ58_13915.
Step 3: Cyclohex-1-ene-1-carbonyl-CoA <=> 2-Hydroxycyclohexane-1-carbonyl-CoA. Reaction R05600. No gene is listed for this step.
Step 4: 2-Hydroxycyclohexane-1-carbonyl-CoA <=> 2-Oxocyclohexane-1-carbonyl-CoA. 2-Hydroxycyclohexane-1-carbonyl-CoA + NAD+ <=> 2-Oxocyclohexane-1-carbonyl-CoA + NADH + H+ (R05582, EC 1.1.1.-). Catalysed by 2-hydroxycyclohexanecarboxyl-CoA dehydrogenase: KFZ58_13900.
Step 5: 2-Oxocyclohexane-1-carbonyl-CoA <=> Pimeloyl-CoA. Reaction R05592. No gene is listed for this step.

Dissimilatory nitrate reduction, nitrate => ammonia (module M00530, partly present)
Step 1: Nitrate <=> Nitrite. Nitrite + Acceptor + H2O <=> Nitrate + Reduced acceptor (R00798, EC 1.7.99.-). Catalysed by nitrate reductase / nitrite oxidoreductase, alpha subunit: KFZ58_01625; nitrate reductase / nitrite oxidoreductase, beta subunit: narH (KFZ58_01630); nitrate reductase gamma subunit: narI (KFZ58_01640). Alternatively: Nitrate + Hydroquinone <=> Nitrite + Quinone + H2O (R09497, EC 1.7.5.1). Catalysed by nitrate reductase / nitrite oxidoreductase, alpha subunit: KFZ58_01625; nitrate reductase / nitrite oxidoreductase, beta subunit: narH; nitrate reductase gamma subunit: narI.
Step 2: Nitrite <=> Ammonia. Reaction R00787 or R05712. No gene is listed for this step.

Further reactions
- Acetyl-CoA <=> Malonyl-CoA. ATP + Acetyl-CoA + HCO3- <=> ADP + Orthophosphate + Malonyl-CoA (R00742, EC 6.4.1.2). Catalysed by acetyl-CoA carboxylase, biotin carboxylase subunit: KFZ58_09380, accC (KFZ58_10185); acetyl-CoA carboxylase carboxyl transferase subunit alpha: accA (KFZ58_11515); acetyl-CoA carboxylase carboxyl transferase subunit beta: KFZ58_11520; acetyl-CoA carboxylase biotin carboxyl carrier protein: KFZ58_09385, accB (KFZ58_10190), KFZ58_14135.
- Propenoyl-CoA <=> Propanoyl-CoA. Propanoyl-CoA + NADP+ <=> Propenoyl-CoA + NADPH + H+ (R00919, EC 1.3.1.-). Catalysed by acrylyl-CoA reductase (NADPH): KFZ58_01995.
- Propanoyl-CoA <=> (S)-Methylmalonyl-CoA. ATP + Propanoyl-CoA + HCO3- <=> ADP + Orthophosphate + (S)-Methylmalonyl-CoA (R01859, EC 6.4.1.3). Catalysed by propionyl-CoA carboxylase beta subunit: KFZ58_10045.
- (R)-Methylmalonyl-CoA <=> Succinyl-CoA (R00833, EC 5.4.99.2). Catalysed by methylmalonyl-CoA mutase, N-terminal domain: KFZ58_10055; methylmalonyl-CoA mutase, C-terminal domain: mce (KFZ58_10050).
- Crotonoyl-CoA <=> (S)-3-Hydroxybutanoyl-CoA. (S)-3-Hydroxybutanoyl-CoA <=> Crotonoyl-CoA + H2O (R03026, EC 4.2.1.17). Catalysed by enoyl-CoA hydratase: KFZ58_11285.
- (S)-3-Hydroxybutanoyl-CoA <=> Acetoacetyl-CoA. (S)-3-Hydroxybutanoyl-CoA + NAD+ <=> Acetoacetyl-CoA + NADH + H+ (R01975, EC 1.1.1.35). Catalysed by 3-hydroxyacyl-CoA dehydrogenase: KFZ58_12440.
- Acetoacetyl-CoA <=> Acetyl-CoA. 2 Acetyl-CoA <=> CoA + Acetoacetyl-CoA (R00238, EC 2.3.1.16, 2.3.1.9). Catalysed by acetyl-CoA C-acetyltransferase: KFZ58_13895, KFZ58_14060, KFZ58_16860; acetyl-CoA acyltransferase: KFZ58_12435, KFZ58_13990.
- Oxaloacetate + Acetyl-CoA <=> Citrate. Citrate + CoA <=> Acetyl-CoA + H2O + Oxaloacetate (R00351, EC 2.3.3.1, 2.3.3.5). Catalysed by citrate synthase: citZ.
- Isocitrate <=> Oxalosuccinate. Isocitrate + NADP+ <=> Oxalosuccinate + NADPH + H+ (R01899, EC 1.1.1.42). Catalysed by isocitrate dehydrogenase: icd.
- Oxalosuccinate <=> 2-Oxoglutarate. Oxalosuccinate <=> 2-Oxoglutarate + CO2 (R00268, EC 1.1.1.42). Catalysed by isocitrate dehydrogenase: icd.
- 2-Oxoglutarate <=> L-Glutamate. L-Glutamate + NADP+ + H2O <=> 2-Oxoglutarate + Ammonia + NADPH + H+ (R00248, EC 1.4.1.13, 1.4.1.4). Catalysed by glutamate dehydrogenase (NADP+): gdhA (KFZ58_17940); glutamate synthase (NADPH) large chain: gltB (KFZ58_02950); glutamate synthase (NADPH) small chain: KFZ58_02955.
- 5-Oxopentanoate <=> Glutarate. 5-Oxopentanoate + NAD+ + H2O <=> Glutarate + NADH + H+ (R02401, EC 1.2.1.20). Catalysed by succinate-semialdehyde dehydrogenase / glutarate-semialdehyde dehydrogenase: KFZ58_05095, KFZ58_06235.
- (S)-2-Hydroxyglutarate <=> 2-Oxoglutarate. (S)-2-Hydroxyglutarate + Quinone <=> 2-Oxoglutarate + Hydroquinone (R12217, EC 1.1.5.13). Catalysed by (S)-2-hydroxyglutarate dehydrogenase: lhgO (KFZ58_14270).
- Glycine <=> L-Serine. 5,10-Methylenetetrahydrofolate + Glycine + H2O <=> Tetrahydrofolate + L-Serine (R00945, EC 2.1.2.1). Catalysed by glycine hydroxymethyltransferase: KFZ58_16730.
- Hydroxypyruvate <=> D-Glycerate. D-Glycerate + NAD+ <=> Hydroxypyruvate + NADH + H+ (R01388, EC 1.1.1.26, 1.1.1.81). Catalysed by glyoxylate reductase: KFZ58_12270; glyoxylate/hydroxypyruvate/2-ketogluconate reductase: KFZ58_06220.
- D-Glycerate <=> 2-Phospho-D-glycerate. D-Glycerate + ATP <=> 2-Phospho-D-glycerate + ADP (R08572, EC 2.7.1.165). Catalysed by glycerate 2-kinase: KFZ58_05865, KFZ58_14405.
- 2-Phospho-D-glycerate <=> Phosphoenolpyruvate. 2-Phospho-D-glycerate <=> Phosphoenolpyruvate + H2O (R00658, EC 4.2.1.11). Catalysed by enolase 1/2/3: eno (KFZ58_12760).
- 2-(1,2-Epoxy-1,2-dihydrophenyl)acetyl-CoA <=> 2-Oxepin-2(3H)-ylideneacetyl-CoA (R09837, EC 5.3.3.18). Catalysed by 2-(1,2-epoxy-1,2-dihydrophenyl)acetyl-CoA isomerase: KFZ58_14050.
- 3-Oxo-5,6-dehydrosuberyl-CoA <=> 5-Carboxy-2-pentenoyl-CoA. 3-Oxo-5,6-dehydrosuberyl-CoA + CoA <=> 5-Carboxy-2-pentenoyl-CoA + Acetyl-CoA (R09839, EC 2.3.1.223). Catalysed by 2-(1,2-epoxy-1,2-dihydrophenyl)acetyl-CoA isomerase: KFZ58_14050.
- (3S)-3-Hydroxyadipyl-CoA <=> 3-Oxoadipyl-CoA. (3S)-3-Hydroxyadipyl-CoA + NAD+ <=> 3-Oxoadipyl-CoA + NADH + H+ (R06941, EC 1.1.1.157). Catalysed by 3-hydroxybutyryl-CoA dehydrogenase: KFZ58_13890, KFZ58_14175, KFZ58_14445, KFZ58_16855.
- 3-Oxoadipyl-CoA <=> Succinyl-CoA. Succinyl-CoA + Acetyl-CoA <=> CoA + 3-Oxoadipyl-CoA (R00829, EC 2.3.1.16). Catalysed by acetyl-CoA acyltransferase: KFZ58_12435, KFZ58_13990.
- Acetate <=> Acetyl-CoA. ATP + Acetate + CoA <=> AMP + Diphosphate + Acetyl-CoA (R00235, EC 6.2.1.1). Catalysed by acetyl-CoA synthetase: acsA (KFZ58_00135), KFZ58_05175, KFZ58_07500.
- Formate + Tetrahydrofolate <=> 10-Formyltetrahydrofolate. Tetrahydrofolate + Formate + ATP <=> ADP + Orthophosphate + 10-Formyltetrahydrofolate (R00943, EC 6.3.4.3). Catalysed by formate--tetrahydrofolate ligase: KFZ58_09495.
- 10-Formyltetrahydrofolate <=> 5,10-Methenyltetrahydrofolate. 5,10-Methenyltetrahydrofolate + H2O <=> 10-Formyltetrahydrofolate + H+ (R01655, EC 3.5.4.9). Catalysed by methylenetetrahydrofolate dehydrogenase (NADP+) / methenyltetrahydrofolate cyclohydrolase: folD (KFZ58_10170).
- 5,10-Methenyltetrahydrofolate <=> 5,10-Methylenetetrahydrofolate. 5,10-Methylenetetrahydrofolate + NADP+ <=> 5,10-Methenyltetrahydrofolate + NADPH (R01220, EC 1.5.1.5). Catalysed by methylenetetrahydrofolate dehydrogenase (NADP+) / methenyltetrahydrofolate cyclohydrolase: folD.
